One subsystem of LF_bin_28_pep (JianfengLiu1/Biohydrogen_GEMs_iMeta), a genome-scale metabolic model of an organism or community that the file does not name: 19 reactions and 8 genes.
The model file names no subsystems; reactions are grouped by the subsystem or pathway that their identifiers have in BiGG, VMH, KEGG or MetaCyc, so a group may be only a fragment of its pathway.

reaction | equation | compartment | EC | gene rule | PMID
Tripeptide (LalaDgluMdap) transport via ABC system (periplasm) | L-alanine-D-glutamate-meso-2,6-diaminoheptanedioate [periplasm] + ATP [cytosol] + H2O [cytosol] -> L-alanine-D-glutamate-meso-2,6-diaminoheptanedioate [cytosol] + ADP [cytosol] + H+ [cytosol] + Phosphate [cytosol] | several | - | - | -
L-alanyl-gamma-D-glutamyl-meso-diaminopimelate hydrolase | L-alanine-D-glutamate-meso-2,6-diaminoheptanedioate + H2O -> Meso-2,6-Diaminoheptanedioate + L-alanine-D-glutamate | cytosol | - | - | -
L-alanyl-gamma-glutamate epimerase | L-alanine-D-glutamate <-> L-alanine-L-glutamate | cytosol | 5.1.1.20 | LF_bin_28_GM000172 | -
L-alanyl-gamma-L-glutamate peptidase | L-alanine-L-glutamate + H2O -> L-Alanine + L-Glutamate | cytosol | 3.4.13.18 | - | -
D-alanine-D-alanine dipeptidase | D-Alanyl-D-alanine + H2O -> 2 D-Alanine | cytosol | 3.4.13.22 | LF_bin_28_GM000251 or LF_bin_28_GM000933 | -
Murein D,D-endopeptidase (murein5px4p) (periplasm) | H2O + Two disacharide linked murein units, pentapeptide crosslinked tetrapeptide (A2pm->D-ala) (middle of chain) -> Two linked disacharide pentapeptide and tetrapeptide murein units (uncrosslinked, middle of chain) | periplasm | - | LF_bin_28_GM000813 | -
Murein D,D-endopeptidase (murein4px4px4p) (periplasm) | H2O + Three disacharide linked murein units (tetrapeptide crosslinked tetrapeptide (A2pm->D-ala) & tetrapeptide corsslinked tetrapeptide (A2pm->D-ala)) (middle of chain) -> Three disacharide linked murein units (tetrapeptide crosslinked tetrapeptide (A2pm->D-ala), one uncrosslinked tetrapaptide) (middle of chain) | periplasm | - | LF_bin_28_GM000813 | -
Murein lytic transglycosylase (murein4px4p4p) (periplasm) | Three disacharide linked murein units (tetrapeptide crosslinked tetrapeptide (A2pm->D-ala), one uncrosslinked tetrapaptide) (middle of chain) -> N-Acetyl-D-glucosamine(anhydrous)N-Acetylmuramyl-tetrapeptide + Two disacharide linked murein units, tetrapeptide corsslinked tetrapeptide (A2pm->D-ala) (middle of chain) | periplasm | - | - | -
GlcNAc-anhMurNAc tetrapeptide transport in via proton symport (periplasm) | N-Acetyl-D-glucosamine(anhydrous)N-Acetylmuramyl-tetrapeptide [periplasm] + H+ [periplasm] -> N-Acetyl-D-glucosamine(anhydrous)N-Acetylmuramyl-tetrapeptide [cytosol] + H+ [cytosol] | several | - | LF_bin_28_GM001103 | -
N-Acetyl-D-glucosamine(anhydrous)N-Acetylmuramyl-tetrapeptide L,D-carboxypeptidase | N-Acetyl-D-glucosamine(anhydrous)N-Acetylmuramyl-tetrapeptide + H2O -> D-Alanine + N-Acetyl-D-glucosamine(anhydrous)N-Acetylmuramyl-tripeptide | cytosol | - | - | -
N-Acetyl-D-glucosamine(anhydrous)N-Acetylmuramyl-tripeptide beta -1,4-N-acetylglucosaminidase | N-Acetyl-D-glucosamine(anhydrous)N-Acetylmuramyl-tripeptide + H2O -> N-Acetyl-D-glucosamine + 1,6-anhydrous-N-Acetylmuramyl-tripeptide | cytosol | - | - | -
N-acetylglucosamine kinase | N-Acetyl-D-glucosamine + ATP -> N-Acetyl-D-glucosamine 6-phosphate + ADP + H+ | cytosol | 2.7.1.59 | - | -
Anhydrous-N-Acetylmuramyl-tripeptide amidase | 1,6-anhydrous-N-Acetylmuramyl-tripeptide + H2O -> L-alanine-D-glutamate-meso-2,6-diaminoheptanedioate + 1,6-anhydrous-N-Acetylmuramate | cytosol | - | - | -
1,6-anhydrous-N-Acetylmuramate kinase | 1,6-anhydrous-N-Acetylmuramate + ATP + H2O -> N-acetylmuramate 6-phosphate + ADP + H+ | cytosol | - | LF_bin_28_GM000588 | -
Murein D,D-endopeptidase (murein4px4p) (periplasm) | H2O + Two disacharide linked murein units, tetrapeptide corsslinked tetrapeptide (A2pm->D-ala) (middle of chain) -> Two linked disacharide tetrapeptide murein units (uncrosslinked, middle of chain) | periplasm | - | LF_bin_28_GM000813 | -
Murein lytic transglycosylase (murein4p4p) (periplasm) | Two linked disacharide tetrapeptide murein units (uncrosslinked, middle of chain) -> 2 N-Acetyl-D-glucosamine(anhydrous)N-Acetylmuramyl-tetrapeptide | periplasm | - | - | -
Murein L,D-endopeptidase (murein5px3p) (periplasm) | H2O + Two disacharide linked murein units, pentapeptide corsslinked tripeptide (A2pm->A2pm) (middle of chain) -> Two linked disacharide pentapeptide and tripeptide murein units (uncrosslinked, middle of chain) | periplasm | - | LF_bin_28_GM000608 or LF_bin_28_GM000873 | -
Murein lytic transglycosylase (murein4p3p) (periplasm) | Two linked disacharide tetrapeptide and tripeptide murein units (uncrosslinked, middle of chain) -> N-Acetyl-D-glucosamine(anhydrous)N-Acetylmuramyl-tripeptide + N-Acetyl-D-glucosamine(anhydrous)N-Acetylmuramyl-tetrapeptide | periplasm | - | - | -
GlcNAc-anhMurNAc tripeptide transport in via proton symport (periplasm) | N-Acetyl-D-glucosamine(anhydrous)N-Acetylmuramyl-tripeptide [periplasm] + H+ [periplasm] -> N-Acetyl-D-glucosamine(anhydrous)N-Acetylmuramyl-tripeptide [cytosol] + H+ [cytosol] | several | - | LF_bin_28_GM001103 | -

Genes: LF_bin_28_GM001103, LF_bin_28_GM000251, LF_bin_28_GM000933, LF_bin_28_GM000172, LF_bin_28_GM000588, LF_bin_28_GM000813, LF_bin_28_GM000608, LF_bin_28_GM000873

Subsystem: Murein Recycling